One subsystem of Path2Models BMID000000142342, a genome-scale metabolic model of Lactobacillus helveticus (strain H10): 5 reactions and 11 genes.
The model assigns no subsystems; reactions are grouped by the KEGG pathway of their KEGG reaction, so a group may be only a fragment of its pathway. Arrows are two-way because the pipeline did not curate directions.

reaction | equation | compartment | EC | gene rule | PMID
Acetyl-CoA:acetyl-CoA C-acetyltransferase | CoA + acetoacetyl-CoA(4-) ⇌ 2 acetyl-CoA(4-) | intracellular | 2.3.1.16, 2.3.1.9 | LBHH_1491 | -
Acetyl-CoA:carbon-dioxide ligase (ADP-forming) | H(+) + malonyl-CoA(5-) + ADP + phosphate ⇌ acetyl-CoA(4-) + ATP + bicarbonate | intracellular | 6.4.1.2 | LBHH_1898 or LBHH_1899 or LBHH_1900 or LBHH_1902 | -
ATP:propanoate phosphotransferase | ATP + propionate ⇌ propanoyl phosphate + ADP | intracellular | 2.7.2.1, 2.7.2.15 | LBHH_1378 or LBHH_1630 | -
propanoyl-CoA:phosphate propanoyltransferase | CoA + propanoyl phosphate ⇌ propionyl-CoA(4-) + phosphate | intracellular | 2.3.1.8, 2.3.1.n10 | LBHH_1411 | -
2-Hydroxybutyrate:NAD+ oxidoreductase | H(+) + NADH(2-) + 2-oxobutanoate ⇌ 2-hydroxybutyrate + NAD(+) | intracellular | 1.1.1.27 | LBHH_0256 or LBHH_0599 or LBHH_1205 | -

Genes: LBHH_1491, LBHH_1898, LBHH_1899, LBHH_1900, LBHH_1902, LBHH_1411, LBHH_1378, LBHH_1630, LBHH_0256, LBHH_0599, LBHH_1205

Subsystem: Propanoate metabolism